Proline Metabolism in an organism or community that the file does not name
Subsystem of iIS312_Epimastigote (SBRG/bigg_models_data), a genome-scale metabolic model of an organism or community that the file does not name. It holds 4 reactions and 2 genes.

1. L-glutamate5-semialdehydedehydratase,reversible,mitochondrial
   L-Glutamate 5-semialdehyde <-> 1-Pyrroline-5-carboxylate + H2O + H+  (mitochondria)

2. _1-pyrroline-5-carboxylatedehydrogenase,mitochondrial, EC 1.2.1.88, 1.5.1.12
   1-Pyrroline-5-carboxylate + 2 H2O + NAD+ -> glu DASH L m + H+ + NADH  (mitochondria)
   Genes: TCDM_09940

3. prolineoxidase(NAD),mitochondrial, EC 1.5.1.2, 1.5.99.8
   NAD+ + pro DASH L m -> 1-Pyrroline-5-carboxylate + 2 H+ + NADH  (mitochondria)
   Genes: TCDM_02525

4. D1-pyrroline-5-carboxylatedehydrogenase,mitochondrial, EC 1.5.1.12
   L-Glutamate 5-semialdehyde + H2O + NADP+ -> glu DASH L m + 2 H+ + NADPH  (mitochondria)
   Genes: TCDM_09940

Genes: TCDM_02525, TCDM_09940